Others in an organism or community that the file does not name
Subsystem of Ochrobactrum_A_rhizosphaerae_MAG_03_testmultiplegenomes (TheMEMOLab/SalmonMicrobialGenomeAtlas_SMGA), a genome-scale metabolic model of an organism or community that the file does not name. It holds 3 reactions and 4 genes.

1. NG,NG-Dimethyl-L-arginine dimethylamidohydrolase (DMLARGAH)
   NG,NG-Dimethyl-L-arginine + H2O <=> L-citrulline + Dimethylamine  (cytosol)
   Genes: Ochrobactrum_A_rhizosphaerae_MAG_03__testmultiplegenomes.RAST.CDS.230

2. NADPH protein-disulfide oxidoreductase (PRODTHLOX)
   NADP+ + Protein dithiol <=> H+ + NADPH + Protein disulfide  (cytosol)
   Genes: Ochrobactrum_A_rhizosphaerae_MAG_03__testmultiplegenomes.RAST.CDS.1371 or Ochrobactrum_A_rhizosphaerae_MAG_03__testmultiplegenomes.RAST.CDS.1372

3. Peptide-methionine thioredoxin-disulfide S-oxidoreductase (TRDOXOX)
   H2O + Peptide-L-methionine + Oxidized thioredoxin <=> Peptide-L-methionine (R)-S-oxide + Reduced thioredoxin  (cytosol)
   Genes: Ochrobactrum_A_rhizosphaerae_MAG_03__testmultiplegenomes.RAST.CDS.2115

Genes: Ochrobactrum_A_rhizosphaerae_MAG_03__testmultiplegenomes.RAST.CDS.230, Ochrobactrum_A_rhizosphaerae_MAG_03__testmultiplegenomes.RAST.CDS.1371, Ochrobactrum_A_rhizosphaerae_MAG_03__testmultiplegenomes.RAST.CDS.1372, Ochrobactrum_A_rhizosphaerae_MAG_03__testmultiplegenomes.RAST.CDS.2115